Pathway: Metabolic pathways - Thermoleptolyngbya oregonensis (part 5 of 7)
KEGG pathway tog01100
Organism: Thermoleptolyngbya oregonensis (Prokaryotes > Bacteria > Cyanobacteriota > Thermoleptolyngbya)
Derived from the reference map by orthology, which does not show that the pathway is active here.

Further reactions:
- Oxaloacetate + Propanoyl-CoA <=> 2-Methylcitrate. 2-Methylcitrate + CoA <=> Propanoyl-CoA + Oxaloacetate + H2O (R00931, EC 2.3.3.5). Catalysed by 2-methylcitrate synthase: HNI00_19745.
- (Z)-But-2-ene-1,2,3-tricarboxylate <=> (2S,3R)-3-Hydroxybutane-1,2,3-tricarboxylate. (2S,3R)-3-Hydroxybutane-1,2,3-tricarboxylate <=> (Z)-But-2-ene-1,2,3-tricarboxylate + H2O (R04425, EC 4.2.1.99). Catalysed by aconitate hydratase 2 / 2-methylisocitrate dehydratase: acnB.
- L-Leucine <=> 4-Methyl-2-oxopentanoate. L-Leucine + 2-Oxoglutarate <=> 4-Methyl-2-oxopentanoate + L-Glutamate (R01090, EC 2.6.1.42). Catalysed by branched-chain amino acid aminotransferase: HNI00_02155.
- Isopenicillin N <=> Penicillin N (R04147, EC 5.1.1.17). Catalysed by isopenicillin-N epimerase: HNI00_21275.
- Oxaloacetate <=> L-Aspartate. L-Aspartate + 2-Oxoglutarate <=> Oxaloacetate + L-Glutamate (R00355, EC 2.6.1.1). Catalysed by aspartate aminotransferase: HNI00_01705.
- Anthraniloyl-CoA <=> 2-Methylquinolin-4-ol. Anthraniloyl-CoA + 2 Malonyl-CoA <=> 2-Methylquinolin-4-ol + 3 CO2 + 3 CoA (R12049, EC 2.3.1.-). Catalysed by acyl carrier protein: acpP (HNI00_10050).
- Indoleglycerol phosphate <=> Indole. Indoleglycerol phosphate <=> Indole + D-Glyceraldehyde 3-phosphate (R02340, EC 4.2.1.20). Catalysed by tryptophan synthase alpha chain: trpA; tryptophan synthase beta chain: trpB.
- 7,8-Dihydroneopterin 3'-triphosphate <=> 6-Carboxy-5,6,7,8-tetrahydropterin. 7,8-Dihydroneopterin 3'-triphosphate + H2O <=> 6-Carboxy-5,6,7,8-tetrahydropterin + Acetaldehyde + Triphosphate (R09959, EC 4.1.2.50). Catalysed by 6-pyruvoyltetrahydropterin/6-carboxytetrahydropterin synthase: HNI00_05615.
- Acetate <=> Acetyl-CoA. ATP + Acetate + CoA <=> AMP + Diphosphate + Acetyl-CoA (R00235, EC 6.2.1.1). Catalysed by acetyl-CoA synthetase: acs (HNI00_04925).
- 5,10-Methylenetetrahydrofolate <=> 5-Methyltetrahydrofolate. 5-Methyltetrahydrofolate + NAD+ <=> 5,10-Methylenetetrahydrofolate + NADH + H+ (R07168, EC 1.5.1.54). Catalysed by methylenetetrahydrofolate reductase (NADH): HNI00_14790.
- 3-Amino-2-oxopropyl phosphate <=> Pyridoxine phosphate. 3-Amino-2-oxopropyl phosphate + 1-Deoxy-D-xylulose 5-phosphate <=> Pyridoxine phosphate + Orthophosphate + 2 H2O (R05838, EC 2.6.99.2). Catalysed by pyridoxine 5-phosphate synthase: HNI00_04420.
- Pyridoxine phosphate <=> Pyridoxal phosphate. Pyridoxine phosphate + Oxygen <=> Hydrogen peroxide + Pyridoxal phosphate (R00278, EC 1.4.3.5). Catalysed by pyridoxamine 5'-phosphate oxidase: HNI00_12265.
- 2-Dehydro-3-deoxy-6-phospho-D-gluconate <=> D-Glyceraldehyde 3-phosphate + Pyruvate (R05605, EC 4.1.2.14). Catalysed by 2-dehydro-3-deoxyphosphogluconate aldolase / (4S)-4-hydroxy-2-oxoglutarate aldolase: HNI00_14135.
- Thiamin monophosphate <=> Thiamine. Thiamin monophosphate + H2O <=> Thiamine + Orthophosphate (R02135, EC 3.1.3.100). Catalysed by ribosome biogenesis GTPase / thiamine phosphate phosphatase: rsgA (HNI00_15785).
- 5-Amino-6-(1-D-ribitylamino)uracil <=> 5-Amino-5-(4-hydroxybenzyl)-6-(D-ribitylimino)-5,6-dihydrouracil. 5-Amino-6-(1-D-ribitylamino)uracil + L-Tyrosine + S-Adenosyl-L-methionine <=> 5-Amino-5-(4-hydroxybenzyl)-6-(D-ribitylimino)-5,6-dihydrouracil + Iminoglycine + L-Methionine + 5'-Deoxyadenosine (R12161, EC 2.5.1.147). Catalysed by 5-amino-6-(D-ribitylamino)uracil---L-tyrosine 4-hydroxyphenyl transferase: cofH (HNI00_17830).
- 5-Amino-5-(4-hydroxybenzyl)-6-(D-ribitylimino)-5,6-dihydrouracil <=> 7,8-Didemethyl-8-hydroxy-5-deazariboflavin. 5-Amino-5-(4-hydroxybenzyl)-6-(D-ribitylimino)-5,6-dihydrouracil + S-Adenosyl-L-methionine <=> 7,8-Didemethyl-8-hydroxy-5-deazariboflavin + Ammonia + L-Methionine + 5'-Deoxyadenosine (R12162, EC 4.3.1.32). Catalysed by 7,8-didemethyl-8-hydroxy-5-deazariboflavin synthase: cofG (HNI00_14510).
- 7,8-Dihydroneopterin 3'-triphosphate <=> 6-Pyruvoyltetrahydropterin. 7,8-Dihydroneopterin 3'-triphosphate <=> 6-Pyruvoyltetrahydropterin + Triphosphate (R04286, EC 4.2.3.12). Catalysed by 6-pyruvoyltetrahydropterin/6-carboxytetrahydropterin synthase: HNI00_05615.
- (2R)-O-Phospho-3-sulfolactate <=> (2R)-3-Sulfolactate. (2R)-O-Phospho-3-sulfolactate + H2O <=> (2R)-3-Sulfolactate + Orthophosphate (R05789, EC 3.1.3.71). Catalysed by 2-phosphosulfolactate phosphatase: HNI00_12635.
- (2R)-3-Sulfolactate <=> 3-Sulfopyruvate. (2R)-3-Sulfolactate + NAD+ <=> 3-Sulfopyruvate + NADH + H+ (R07136, EC 1.1.1.37). Catalysed by malate dehydrogenase: mdh.
- L-Tyrosine <=> 3-(4-Hydroxyphenyl)pyruvate. L-Tyrosine + 2-Oxoglutarate <=> 3-(4-Hydroxyphenyl)pyruvate + L-Glutamate (R00734, EC 2.6.1.1, 2.6.1.9). Catalysed by aspartate aminotransferase: HNI00_01705; histidinol-phosphate aminotransferase: HNI00_15305.
- 3-(4-Hydroxyphenyl)pyruvate <=> Homogentisate. 3-(4-Hydroxyphenyl)pyruvate + Oxygen <=> Homogentisate + CO2 (R02521, EC 1.13.11.27). Catalysed by 4-hydroxyphenylpyruvate dioxygenase: hppD (HNI00_14265).
- 3-Oxopropanoate <=> Acetyl-CoA. 3-Oxopropanoate + CoA + NAD+ <=> Acetyl-CoA + CO2 + NADH + H+ (R00705, EC 1.2.1.18, 1.2.1.27). Catalysed by malonate-semialdehyde dehydrogenase (acetylating) / methylmalonate-semialdehyde dehydrogenase: HNI00_05340.
- 3-Oxopropanoate <=> Acetyl-CoA. 3-Oxopropanoate + CoA + NADP+ <=> Acetyl-CoA + CO2 + NADPH + H+ (R00706, EC 1.2.1.18). Catalysed by malonate-semialdehyde dehydrogenase (acetylating) / methylmalonate-semialdehyde dehydrogenase: HNI00_05340.
- 3-Dehydrosphinganine <=> Sphinganine. Sphinganine + NADP+ <=> 3-Dehydrosphinganine + NADPH + H+ (R02978, EC 1.1.1.102). Catalysed by 3-dehydrosphinganine reductase: HNI00_16385.
- 8-Amino-7-(carboxyamino)nonanoate <=> Dethiobiotin. 8-Amino-7-(carboxyamino)nonanoate + ATP <=> Dethiobiotin + ADP + Orthophosphate (R12934, EC 6.3.3.3). Catalysed by dethiobiotin synthetase: bioD.
- D-Glucose 1-phosphate <=> CDP-glucose. CTP + D-Glucose 1-phosphate <=> Diphosphate + CDP-glucose (R00956, EC 2.7.7.33). Catalysed by glucose-1-phosphate cytidylyltransferase: rfbF (HNI00_11155).
- Decaprenol phosphate + UDP-N-acetyl-D-glucosamine <=> GlcNAc-pyrophosphoryldecaprenol. UDP-N-acetyl-D-glucosamine + Decaprenol phosphate <=> UMP + GlcNAc-pyrophosphoryldecaprenol (R12075, EC 2.7.8.35). Catalysed by UDP-GlcNAc:undecaprenyl-phosphate/decaprenyl-phosphate GlcNAc-1-phosphate transferase: HNI00_00365.
- 1D-myo-Inositol 3-phosphate <=> myo-Inositol. 1D-myo-Inositol 3-phosphate + H2O <=> myo-Inositol + Orthophosphate (R01187, EC 3.1.3.25). Catalysed by myo-inositol-1(or 4)-monophosphatase: HNI00_06685, HNI00_19030.
- N-Acetylputrescine <=> N4-Acetylaminobutanal. N-Acetylputrescine + H2O + Oxygen <=> N4-Acetylaminobutanal + Ammonia + Hydrogen peroxide (R04025, EC 1.4.3.4). Catalysed by monoamine oxidase: HNI00_10005.
- UDP-alpha-D-galactose <=> UDP-glucose. UDP-glucose <=> UDP-alpha-D-galactose (R00291, EC 5.1.3.2). Catalysed by UDP-glucose 4-epimerase: galE (HNI00_17285).
- (S)-1-Pyrroline-5-carboxylate <=> L-Proline. L-Proline + NAD+ <=> (S)-1-Pyrroline-5-carboxylate + NADH + H+ (R01248, EC 1.5.1.2). Catalysed by pyrroline-5-carboxylate reductase: proC.
- D-glycero-alpha-D-manno-Heptose 1,7-bisphosphate <=> D-glycero-alpha-D-manno-Heptose 1-phosphate. D-glycero-alpha-D-manno-Heptose 1,7-bisphosphate + H2O <=> D-glycero-alpha-D-manno-Heptose 1-phosphate + Orthophosphate (R09771, EC 3.1.3.83). Catalysed by D-glycero-D-manno-heptose 1,7-bisphosphate phosphatase: HNI00_06785.
- beta-Carotene <=> Echinenone. beta-Carotene + 2 Reduced acceptor + 2 Oxygen <=> Echinenone + 2 Acceptor + 3 H2O (R05345, EC 1.14.99.63). Catalysed by beta-carotene/zeaxanthin 4-ketolase: HNI00_06650.
- Echinenone <=> Canthaxanthin. Echinenone + 2 Reduced acceptor + 2 Oxygen <=> Canthaxanthin + 2 Acceptor + 3 H2O (R07563, EC 1.14.99.63). Catalysed by beta-carotene/zeaxanthin 4-ketolase: HNI00_06650.
- 1,6-Anhydro-N-acetyl-beta-muramate <=> N-Acetylmuramic acid 6-phosphate. ATP + 1,6-Anhydro-N-acetyl-beta-muramate + H2O <=> ADP + N-Acetylmuramic acid 6-phosphate (R12755, EC 2.7.1.170). Catalysed by anhydro-N-acetylmuramic acid kinase: HNI00_19860.
- 3-Phospho-D-glycerate <=> 3-Phosphonooxypyruvate. 3-Phospho-D-glycerate + NAD+ <=> 3-Phosphonooxypyruvate + NADH + H+ (R01513, EC 1.1.1.95). Catalysed by D-3-phosphoglycerate dehydrogenase / 2-oxoglutarate reductase: HNI00_09610.
- Succinate semialdehyde <=> Succinate. Succinate semialdehyde + NAD+ + H2O <=> Succinate + NADH + H+ (R00713, EC 1.2.1.16). Catalysed by succinate-semialdehyde dehydrogenase / glutarate-semialdehyde dehydrogenase: HNI00_07840.
- Succinate semialdehyde <=> Succinate. Succinate semialdehyde + NADP+ + H2O <=> Succinate + NADPH + H+ (R00714, EC 1.2.1.16, 1.2.1.79). Catalysed by succinate-semialdehyde dehydrogenase / glutarate-semialdehyde dehydrogenase: HNI00_07840.
- L-Arogenate <=> L-Tyrosine. L-Arogenate + NADP+ <=> L-Tyrosine + CO2 + NADPH + H+ (R00733, EC 1.3.1.78). Catalysed by arogenate dehydrogenase (NADP+): HNI00_15685.
- Phosphatidate <=> CDP-diacylglycerol. CTP + Phosphatidate <=> Diphosphate + CDP-diacylglycerol (R01799, EC 2.7.7.41). Catalysed by phosphatidate cytidylyltransferase: HNI00_12615.
- L-Arogenate <=> L-Phenylalanine. L-Arogenate <=> L-Phenylalanine + H2O + CO2 (R00691, EC 4.2.1.51). Catalysed by prephenate dehydratase: pheA.
- gamma-L-Glutamyl-L-cysteine <=> Glutathione. ATP + gamma-L-Glutamyl-L-cysteine + Glycine <=> ADP + Orthophosphate + Glutathione (R00497, EC 6.3.2.3). Catalysed by glutathione synthase: gshB (HNI00_07800).
- Betaine aldehyde <=> Betaine. Betaine aldehyde + NAD+ + H2O <=> Betaine + NADH + 2 H+ (R02565, EC 1.2.1.8). Catalysed by betaine-aldehyde dehydrogenase: HNI00_18550.
- Betaine aldehyde <=> Betaine. Betaine aldehyde + NADP+ + H2O <=> Betaine + NADPH + 2 H+ (R02566, EC 1.2.1.8). Catalysed by betaine-aldehyde dehydrogenase: HNI00_18550.
- 2-Methyl-6-solanyl-1,4-benzoquinol <=> Plastoquinol-9. S-Adenosyl-L-methionine + 2-Methyl-6-solanyl-1,4-benzoquinol <=> S-Adenosyl-L-homocysteine + Plastoquinol-9 (R10709, EC 2.1.1.295). Catalysed by MPBQ/MSBQ methyltransferase: HNI00_20105.
- UDP-N-acetyl-alpha-D-glucosamine <=> UDP-N-acetyl-D-mannosamine (R00420, EC 5.1.3.14). Catalysed by UDP-N-acetylglucosamine 2-epimerase (non-hydrolysing): wecB (HNI00_02855).
- Hexadecanoic acid <=> Palmitoyl-CoA. ATP + Hexadecanoic acid + CoA <=> AMP + Palmitoyl-CoA + Diphosphate (R01280, EC 6.2.1.3). Catalysed by long-chain-fatty-acid---CoA ligase: HNI00_06305.
- Ubiquinone + NADH + H+ => Ubiquinol + NAD+. Ubiquinone + NADH + H+ + 4 H+ <=> Ubiquinol + NAD+ + 4 H+ (R11945, EC 7.1.1.2). Catalysed by NAD(P)H-quinone oxidoreductase subunit 1: nuoH (HNI00_12910); NAD(P)H-quinone oxidoreductase subunit 2: HNI00_03810; NAD(P)H-quinone oxidoreductase subunit 3: ndhC (HNI00_11815); NAD(P)H-quinone oxidoreductase subunit 4: HNI00_03865, HNI00_05160, ndhD1 (HNI00_06455), HNI00_07440, HNI00_14100; NAD(P)H-quinone oxidoreductase subunit 4L: nuoK (HNI00_12895); NAD(P)H-quinone oxidoreductase subunit 5: HNI00_03870, HNI00_06460, HNI00_14095; NAD(P)H-quinone oxidoreductase subunit 6: HNI00_12900; NAD(P)H-quinone oxidoreductase subunit H: HNI00_09665; NAD(P)H-quinone oxidoreductase subunit I: ndhI (HNI00_12905); NAD(P)H-quinone oxidoreductase subunit J: HNI00_11825; NAD(P)H-quinone oxidoreductase subunit K: nuoB (HNI00_11820); NAD(P)H-quinone oxidoreductase subunit L: ndhL (HNI00_04690); NAD(P)H-quinone oxidoreductase subunit M: ndhM (HNI00_19895); NAD(P)H-quinone oxidoreductase subunit N: ndhN (HNI00_00035).
- D-Ribose 5-phosphate <=> 5-Phospho-alpha-D-ribose 1-diphosphate. ATP + D-Ribose 5-phosphate <=> AMP + 5-Phospho-alpha-D-ribose 1-diphosphate (R01049, EC 2.7.6.1). Catalysed by ribose-phosphate pyrophosphokinase: HNI00_03040.
- Plastoquinol + Oxidized plastocyanin => Plastoquinone + Reduced plastocyanin. Plastoquinol + 2 Oxidized plastocyanin + 2 H+ <=> Plastoquinone + 2 Reduced plastocyanin + 4 H+ (R03817, EC 7.1.1.6). Catalysed by cytochrome b6-f complex iron-sulfur subunit: HNI00_10105, HNI00_18950.
- Plastoquinone + H2O => Plastoquinol + Oxygen. 2 H2O + 2 Plastoquinone + 4 hn <=> Oxygen + 2 Plastoquinol (R09503, EC 1.10.3.9). Catalysed by photosystem II P680 reaction center D1 protein: psbA (HNI00_00090), psbA (HNI00_06945), psbA (HNI00_13235); photosystem II P680 reaction center D2 protein: psbD (HNI00_01725), psbD (HNI00_21865).
- Reduced plastocyanin + Oxidized ferredoxin => Oxidized plastocyanin + Reduced ferredoxin. Reduced plastocyanin + Oxidized ferredoxin + hn <=> Oxidized plastocyanin + Reduced ferredoxin (R09542, EC 1.97.1.12). Catalysed by photosystem I P700 chlorophyll a apoprotein A1: psaA (HNI00_01535); photosystem I P700 chlorophyll a apoprotein A2: psaB (HNI00_01540); photosystem I iron-sulfur center: psaC (HNI00_11280).
- 2-Oxoadipate <=> Glutaryl-CoA. 2-Oxoadipate + CoA + NAD+ <=> Glutaryl-CoA + CO2 + NADH + H+ (R01933, EC 1.2.1.-). Catalysed by dihydrolipoyl dehydrogenase: lpdA.
- Malonyl-[acyl-carrier protein] + Hexadecanoyl-[acp] <=> 3-Oxostearoyl-[acp]. Hexadecanoyl-[acp] + Malonyl-[acyl-carrier protein] <=> 3-Oxostearoyl-[acp] + Acyl-carrier protein + CO2 (R07762, EC 2.3.1.179). Catalysed by 3-oxoacyl-[acyl-carrier-protein] synthase II: fabF.
- 3-Oxostearoyl-[acp] <=> (3R)-3-Hydroxyoctadecanoyl-[acyl-carrier protein]. 3-Oxostearoyl-[acp] + NADPH + H+ <=> (3R)-3-Hydroxyoctadecanoyl-[acyl-carrier protein] + NADP+ (R07763, EC 1.1.1.100). Catalysed by 3-oxoacyl-[acyl-carrier protein] reductase: fabG.
- (3R)-3-Hydroxyoctadecanoyl-[acyl-carrier protein] <=> (2E)-Octadecenoyl-[acp]. (3R)-3-Hydroxyoctadecanoyl-[acyl-carrier protein] <=> (2E)-Octadecenoyl-[acp] + H2O (R07764, EC 2.3.1.-, 4.2.1.-). Catalysed by 3-hydroxyacyl-[acyl-carrier-protein] dehydratase: fabZ.
- (2E)-Octadecenoyl-[acp] <=> Octadecanoyl-[acyl-carrier protein]. (2E)-Octadecenoyl-[acp] + NADH + H+ <=> Octadecanoyl-[acyl-carrier protein] + NAD+ (R07765, EC 1.3.1.9). Catalysed by enoyl-[acyl-carrier protein] reductase I: fabI.
- Octanoic acid <=> [Lipoyl-carrier protein E2]-N6-octanoyl-L-lysine. ATP + Octanoic acid + Lipoyl-carrier protein E2 <=> [Lipoyl-carrier protein E2]-N6-octanoyl-L-lysine + AMP + Diphosphate (R12429, EC 6.3.1.20). Catalysed by lipoate---protein ligase: HNI00_00330.
- Zeaxanthin <=> Adonixanthin. Zeaxanthin + 2 Reduced acceptor + 2 Oxygen <=> Adonixanthin + 2 Acceptor + 3 H2O (R07571, EC 1.14.99.64). Catalysed by beta-carotene/zeaxanthin 4-ketolase: HNI00_06650.
- Adonixanthin <=> Astaxanthin. Adonixanthin + 2 Reduced acceptor + 2 Oxygen <=> Astaxanthin + 2 Acceptor + 3 H2O (R07573, EC 1.14.99.64). Catalysed by beta-carotene/zeaxanthin 4-ketolase: HNI00_06650.
- CoA <=> Acyl-carrier protein. CoA + Apo-[acyl-carrier protein] <=> Adenosine 3',5'-bisphosphate + Acyl-carrier protein (R01625, EC 2.7.8.7, 2.7.8.-). Catalysed by holo-[acyl-carrier protein] synthase: acpS (HNI00_01775); 4'-phosphopantetheinyl transferase: HNI00_16475.
- Acyl-carrier protein <=> Pantetheine 4'-phosphate. Acyl-carrier protein + H2O <=> Pantetheine 4'-phosphate + Apo-[acyl-carrier protein] (R01623, EC 3.1.4.14). Catalysed by acyl carrier protein phosphodiesterase: HNI00_07750.
- 3-Oxopropanoate <=> beta-Alanine. L-Alanine + 3-Oxopropanoate <=> Pyruvate + beta-Alanine (R00907, EC 2.6.1.18). Catalysed by beta-alanine--pyruvate transaminase: HNI00_14565.
- Propanoyl-CoA <=> Propanoyl phosphate. Propanoyl-CoA + Orthophosphate <=> Propanoyl phosphate + CoA (R00921, EC 2.3.1.8). Catalysed by phosphate acetyltransferase: pta.
- 2,5-Dichloro-4-oxohex-2-enedioate <=> 2,5-Dichloro-carboxymethylenebut-2-en-4-olide. 2,5-Dichloro-carboxymethylenebut-2-en-4-olide + H2O <=> 2,5-Dichloro-4-oxohex-2-enedioate (R06835, EC 3.1.1.45). Catalysed by carboxymethylenebutenolidase: HNI00_00520, HNI00_01855, HNI00_11955, HNI00_19515.
- Fumarate <=> L-Aspartate. L-Aspartate <=> Fumarate + Ammonia (R00490, EC 4.3.1.1). Catalysed by aspartate ammonia-lyase: HNI00_06350.
- L-Glutamate <=> L-Glutamine. L-Glutamine + H2O <=> L-Glutamate + Ammonia (R00256, EC 3.5.1.2, 6.3.5.5). Catalysed by glutaminase: glsA (HNI00_04240), glsA (HNI00_17790); carbamoyl-phosphate synthase large subunit: carB; carbamoyl-phosphate synthase small subunit: carA; phosphoribosylformylglycinamidine synthase subunit PurQ / glutaminase: purQ.
- L-Glutamate <=> D-Glutamate (R00260, EC 5.1.1.3). Catalysed by glutamate racemase: HNI00_14635.
- 2-Oxoglutarate <=> L-Glutamate. 2 L-Glutamate + NADP+ <=> L-Glutamine + 2-Oxoglutarate + NADPH + H+ (R00114, EC 1.4.1.13). Catalysed by glutamate synthase (NADPH) small chain: gltD.
- L-Glutamate <=> (S)-1-Pyrroline-5-carboxylate. (S)-1-Pyrroline-5-carboxylate + NAD+ + 2 H2O <=> L-Glutamate + NADH + H+ (R00707, EC 1.2.1.88). Catalysed by RHH-type transcriptional regulator, proline utilization regulon repressor / proline dehydrogenase / delta 1-pyrroline-5-carboxylate dehydrogenase: pruA.
- (4R)-4-Hydroxy-2-oxoglutarate <=> L-erythro-4-Hydroxyglutamate. L-erythro-4-Hydroxyglutamate + 2-Oxoglutarate <=> (4R)-4-Hydroxy-2-oxoglutarate + L-Glutamate (R05052, EC 2.6.1.1). Catalysed by aspartate aminotransferase: HNI00_01705.
- L-erythro-4-Hydroxyglutamate <=> L-1-Pyrroline-3-hydroxy-5-carboxylate. L-1-Pyrroline-3-hydroxy-5-carboxylate + NAD+ + 2 H2O <=> L-erythro-4-Hydroxyglutamate + NADH + H+ (R04444, EC 1.2.1.88). Catalysed by RHH-type transcriptional regulator, proline utilization regulon repressor / proline dehydrogenase / delta 1-pyrroline-5-carboxylate dehydrogenase: pruA.
- L-erythro-4-Hydroxyglutamate <=> L-1-Pyrroline-3-hydroxy-5-carboxylate. L-1-Pyrroline-3-hydroxy-5-carboxylate + NADP+ + 2 H2O <=> L-erythro-4-Hydroxyglutamate + NADPH + H+ (R04445, EC 1.2.1.88). Catalysed by RHH-type transcriptional regulator, proline utilization regulon repressor / proline dehydrogenase / delta 1-pyrroline-5-carboxylate dehydrogenase: pruA.
- L-erythro-4-Hydroxyglutamate <=> L-4-Hydroxyglutamate semialdehyde. L-erythro-4-Hydroxyglutamate + NADH + H+ <=> L-4-Hydroxyglutamate semialdehyde + NAD+ + H2O (R05051, EC 1.2.1.88). Catalysed by RHH-type transcriptional regulator, proline utilization regulon repressor / proline dehydrogenase / delta 1-pyrroline-5-carboxylate dehydrogenase: pruA.
- Glyoxylate <=> Glycolate. Glycolate + Acceptor <=> Glyoxylate + Reduced acceptor (R00476, EC 1.1.99.14). Catalysed by glycolate dehydrogenase FAD-linked subunit: glcD; glycolate dehydrogenase FAD-binding subunit: HNI00_19970; glycolate dehydrogenase iron-sulfur subunit: HNI00_21825.
- Glycine <=> L-2-Amino-3-oxobutanoic acid. Acetyl-CoA + Glycine <=> CoA + L-2-Amino-3-oxobutanoic acid (R00371, EC 2.3.1.29). Catalysed by glycine C-acetyltransferase: HNI00_09650.
- Glycine <=> L-Threonine. L-Threonine <=> Glycine + Acetaldehyde (R00751, EC 4.1.2.48). Catalysed by threonine aldolase: HNI00_10625.
- alpha-Aminopropiononitrile <=> Alanine. alpha-Aminopropiononitrile + 2 H2O <=> Alanine + Ammonia (R03542, EC 3.5.5.1). Catalysed by nitrilase: HNI00_21555.
- gamma-Amino-gamma-cyanobutanoate <=> Glutamate. gamma-Amino-gamma-cyanobutanoate + 2 H2O <=> Glutamate + Ammonia (R01887, EC 3.5.5.1). Catalysed by nitrilase: HNI00_21555.
- L-Aspartate <=> N-Acetyl-L-aspartate. N-Acetyl-L-aspartate + H2O <=> Acetate + L-Aspartate (R00488, EC 3.5.1.15). Catalysed by aspartoacylase: HNI00_21645.
- Acetate <=> Acetyl adenylate. ATP + Acetate <=> Diphosphate + Acetyl adenylate (R00316, EC 6.2.1.1). Catalysed by acetyl-CoA synthetase: acs.
- Acetyl adenylate <=> Acetyl-CoA. Acetyl adenylate + CoA <=> AMP + Acetyl-CoA (R00236, EC 6.2.1.1). Catalysed by acetyl-CoA synthetase: acs.
- Acetyl phosphate <=> Acetate. Acetyl phosphate + H2O <=> Acetate + Orthophosphate (R00317, EC 3.6.1.7). Catalysed by acylphosphatase: HNI00_03840.
- Pyruvate <=> Acetyl-CoA. Pyruvate + CoA + NAD+ <=> Acetyl-CoA + CO2 + NADH + H+ (R00209, EC 1.2.1.104). Catalysed by pyruvate dehydrogenase E1 component subunit alpha: pdhA (HNI00_10425); pyruvate dehydrogenase E1 component subunit beta: HNI00_15375; dihydrolipoyl dehydrogenase: lpdA; pyruvate dehydrogenase E2 component (dihydrolipoyllysine-residue acetyltransferase): HNI00_06295.
- Pyruvate <=> Acetyl-CoA. Acetyl-CoA + Formate <=> CoA + Pyruvate (R00212, EC 2.3.1.54). Catalysed by formate C-acetyltransferase: pflB (HNI00_16890).
- Pyruvate <=> (R)-Lactate. (R)-Lactate + NAD+ <=> Pyruvate + NADH + H+ (R00704, EC 1.1.1.28). Catalysed by D-lactate dehydrogenase: HNI00_11165, HNI00_13545.
- L-Cysteate <=> 3-Sulfopyruvate. L-Cysteate + 2-Oxoglutarate <=> 3-Sulfopyruvate + L-Glutamate (R02433, EC 2.6.1.1). Catalysed by aspartate aminotransferase: HNI00_01705.
- D-Alanine <=> D-Alanyl-D-alanine. ATP + 2 D-Alanine <=> ADP + Orthophosphate + D-Alanyl-D-alanine (R01150, EC 6.3.2.4). Catalysed by D-alanine-D-alanine ligase: HNI00_16740.
- Pyruvate <=> Mercaptopyruvate. Mercaptopyruvate + Thioredoxin <=> Hydrogen sulfide + Pyruvate + Thioredoxin disulfide (R03105, EC 2.8.1.2). Catalysed by thiosulfate/3-mercaptopyruvate sulfurtransferase: HNI00_07505.
- 3-Sulfinylpyruvate <=> 3-Sulfino-L-alanine. 3-Sulfino-L-alanine + 2-Oxoglutarate <=> 3-Sulfinylpyruvate + L-Glutamate (R02619, EC 2.6.1.1). Catalysed by aspartate aminotransferase: HNI00_01705.
- L-Cysteine + [Enzyme]-cysteine <=> [Enzyme]-S-sulfanylcysteine. [Enzyme]-cysteine + L-Cysteine <=> [Enzyme]-S-sulfanylcysteine + L-Alanine (R07460, EC 2.8.1.7). Catalysed by cysteine desulfurase: HNI00_03075, HNI00_19080.
- Mercaptopyruvate <=> L-Cysteine. L-Cysteine + 2-Oxoglutarate <=> Mercaptopyruvate + Glutamate (R00896, EC 2.6.1.1). Catalysed by aspartate aminotransferase: HNI00_01705.
- Phosphoenolpyruvate <=> Pyruvate. Nucleoside triphosphate + Pyruvate <=> NDP + Phosphoenolpyruvate (R02320, EC 2.7.1.40). Catalysed by pyruvate kinase: pyk.
- Oxaloacetate <=> L-Aspartate. L-Aspartate + H2O + Oxygen <=> Oxaloacetate + Ammonia + Hydrogen peroxide (R00357, EC 1.4.3.16). Catalysed by L-aspartate oxidase: nadB.
- 2-Oxoglutarate <=> Succinyl-CoA. 2-Oxoglutarate + CoA + NAD+ <=> Succinyl-CoA + CO2 + NADH + H+ (R08549, EC 1.2.1.105). Catalysed by dihydrolipoyl dehydrogenase: lpdA.
- D-Glutamate <=> D-Glutamine. D-Glutamine + H2O <=> D-Glutamate + Ammonia (R01579, EC 3.5.1.2). Catalysed by glutaminase: glsA; phosphoribosylformylglycinamidine synthase subunit PurQ / glutaminase: purQ.
- (S)-Methylmalonate semialdehyde <=> Propanoyl-CoA. (S)-Methylmalonate semialdehyde + CoA + NAD+ <=> Propanoyl-CoA + CO2 + NADH + H+ (R00935, EC 1.2.1.27). Catalysed by malonate-semialdehyde dehydrogenase (acetylating) / methylmalonate-semialdehyde dehydrogenase: HNI00_05340.
- (S)-Methylmalonate semialdehyde <=> L-3-Aminoisobutanoate. L-Alanine + (S)-Methylmalonate semialdehyde <=> Pyruvate + L-3-Aminoisobutanoate (R04187, EC 2.6.1.18). Catalysed by beta-alanine--pyruvate transaminase: HNI00_14565.
- Phenylpyruvate <=> 2-Hydroxyphenylacetate. Phenylpyruvate + Oxygen <=> 2-Hydroxyphenylacetate + CO2 (R01372, EC 1.13.11.27). Catalysed by 4-hydroxyphenylpyruvate dioxygenase: hppD.
- Phenylpyruvate <=> 2-Hydroxy-3-phenylpropenoate (R01378, EC 5.3.2.1). Catalysed by phenylpyruvate tautomerase: HNI00_04285.
- Phenylpyruvate <=> 2-Benzylmalic acid. Phenylpyruvate + Acetyl-CoA + H2O <=> 2-Benzylmalic acid + CoA (R10500, EC 2.3.3.-). Catalysed by benzylmalate synthase: HNI00_16405.
- 2-Benzylmalic acid <=> 3-Benzylmalic acid (R10501, EC 4.2.1.-). Catalysed by 3-benzylmalate isomerase: HNI00_16470.
- 3-Benzylmalic acid <=> 2-Oxo-4-phenylbutyric acid. 3-Benzylmalic acid + NAD+ <=> 2-Oxo-4-phenylbutyric acid + CO2 + NADH + H+ (R10502, EC 1.1.1.-). Catalysed by 3-benzylmalate dehydrogenase: HNI00_16465.
- 2-Phenylacetamide <=> Phenylacetic acid. 2-Phenylacetamide + H2O <=> Phenylacetic acid + Ammonia (R02540, EC 3.5.1.4). Catalysed by amidase: HNI00_21295.
- L-Phenylalanine <=> N-Acetyl-L-phenylalanine. Acetyl-CoA + L-Phenylalanine <=> CoA + N-Acetyl-L-phenylalanine (R00693, EC 2.3.1.53). Catalysed by L-phenylalanine/L-methionine N-acetyltransferase: HNI00_09015.
- L-Phenylalanine <=> 2-Phenylacetamide. L-Phenylalanine + Oxygen <=> 2-Phenylacetamide + CO2 (R00698, EC 1.11.1.21). Catalysed by catalase-peroxidase: katG (HNI00_13875).
- 3-(4-Hydroxyphenyl)pyruvate <=> 2-Hydroxy-3-(4-hydroxyphenyl)propenoate (R03342, EC 5.3.2.1). Catalysed by phenylpyruvate tautomerase: HNI00_04285.
- Mandelonitrile <=> Prunasin. Prunasin + H2O <=> Mandelonitrile + D-Glucose (R02558, EC 3.2.1.21). Catalysed by beta-glucosidase: HNI00_13270; beta-glucosidase: HNI00_02785.
- Prunasin <=> Amygdalin. Prunasin + D-Glucose <=> Amygdalin + H2O (R02985, EC 3.2.1.21). Catalysed by beta-glucosidase: HNI00_13270; beta-glucosidase: HNI00_02785.
- Quercetin <=> Isoquercitrin. Isoquercitrin + H2O <=> Quercetin + beta-D-Glucose (R13065, EC 3.2.1.21). Catalysed by beta-glucosidase: HNI00_13270; beta-glucosidase: HNI00_02785.
- 4-Coumaryl alcohol <=> p-Hydroxyphenyl lignin (R04007, EC 1.11.1.21). Catalysed by catalase-peroxidase: katG.
- Coniferyl alcohol <=> Guaiacyl lignin (R02596, EC 1.11.1.21). Catalysed by catalase-peroxidase: katG.
- Sinapyl alcohol <=> Syringyl lignin (R03919, EC 1.11.1.21). Catalysed by catalase-peroxidase: katG.
- Itaconate <=> Itaconyl-CoA. ATP + Itaconate + CoA <=> ADP + Orthophosphate + Itaconyl-CoA (R02404, EC 6.2.1.5). Catalysed by succinyl-CoA synthetase alpha subunit: HNI00_04280; succinyl-CoA synthetase beta subunit: HNI00_04275.
- D-Ribulose 5-phosphate <=> D-Ribulose. ATP + D-Ribulose <=> ADP + D-Ribulose 5-phosphate (R01526, EC 2.7.1.47). Catalysed by D-ribulokinase: HNI00_17665.
- GTP <=> Guanosine 3'-diphosphate 5'-triphosphate. ATP + GTP <=> AMP + Guanosine 3'-diphosphate 5'-triphosphate (R00429, EC 2.7.6.5). Catalysed by GTP diphosphokinase / guanosine-3',5'-bis(diphosphate) 3'-diphosphatase: HNI00_02800.
- Guanosine 3'-diphosphate 5'-triphosphate <=> Guanosine 3',5'-bis(diphosphate). Guanosine 3'-diphosphate 5'-triphosphate + H2O <=> Guanosine 3',5'-bis(diphosphate) + Orthophosphate (R03409, EC 3.6.1.11, 3.6.1.40). Catalysed by exopolyphosphatase / guanosine-5'-triphosphate,3'-diphosphate pyrophosphatase: HNI00_05880.
- Guanosine 3',5'-bis(diphosphate) <=> GDP. Guanosine 3',5'-bis(diphosphate) + H2O <=> GDP + Diphosphate (R00336, EC 3.1.7.2). Catalysed by GTP diphosphokinase / guanosine-3',5'-bis(diphosphate) 3'-diphosphatase: HNI00_02800.
- GDP <=> GTP. GTP + Pyruvate <=> GDP + Phosphoenolpyruvate (R00430, EC 2.7.1.40). Catalysed by pyruvate kinase: pyk.
- GTP <=> 3',5'-Cyclic GMP. GTP <=> 3',5'-Cyclic GMP + Diphosphate (R00434, EC 4.6.1.1). Catalysed by adenylate cyclase: HNI00_00925, HNI00_02315, HNI00_02550, HNI00_05695, HNI00_08280, HNI00_20100.
- Xanthosine 5'-phosphate <=> Xanthosine. Xanthosine 5'-phosphate + H2O <=> Xanthosine + Orthophosphate (R02719, EC 3.1.3.5). Catalysed by 5'/3'-nucleotidase: surE.
- GTP <=> dGTP. dGTP + Thioredoxin disulfide + H2O <=> GTP + Thioredoxin (R02020, EC 1.17.4.2). Catalysed by ribonucleotide reductase, class II: nrdJ (HNI00_10960).
- dGTP <=> dGMP. dGTP + H2O <=> dGMP + Diphosphate (R01855, EC 3.6.1.-). Catalysed by XTP/dITP diphosphohydrolase: rdgB (HNI00_13690).
- Deoxyguanosine <=> dGMP. dGMP + H2O <=> Deoxyguanosine + Orthophosphate (R01968, EC 3.1.3.5). Catalysed by 5'/3'-nucleotidase: surE.
- Tetrahydrofolate <=> 10-Formyltetrahydrofolate. 10-Formyltetrahydrofolate + H2O <=> Formate + Tetrahydrofolate (R00944, EC 3.5.1.10). Catalysed by formyltetrahydrofolate deformylase: purU (HNI00_02860).
- Folinic acid <=> 5,10-Methenyltetrahydrofolate. ATP + Folinic acid + H+ <=> ADP + Orthophosphate + 5,10-Methenyltetrahydrofolate (R02301, EC 6.3.3.2). Catalysed by 5-formyltetrahydrofolate cyclo-ligase: HNI00_01175, HNI00_05515.
